Cardiolipin Biosynthesis CL(i-12:0/a-21:0/a-25:0/i-16:0) (SMP0050513, PW051421)

Organism: Homo sapiens
Category: Disease

Description
Cardiolipin (CL) is an important component of the inner mitochondrial membrane where it constitutes about 20% of the total lipid composition. It is essential for the optimal function of numerous enzymes that are involved in mitochondrial energy metabolism. (Wikipedia) Cardiolipin biosynthesis occurs mainly in the mitochondria, but there also exists an alternative synthesis route for CDP-diacylglycerol that takes place in the endoplasmic reticulum. This second route may supplement this pathway. All membrane-localized enzymes are coloured dark green in the image. First, dihydroxyacetone phosphate (or glycerone phosphate) from glycolysis is used by the cytosolic enzyme glycerol-3-phosphate dehydrogenase [NAD(+)] to synthesize sn-glycerol 3-phosphate. Second, the mitochondrial outer membrane enzyme glycerol-3-phosphate acyltransferase esterifies an acyl-group to the sn-1 position of sn-glycerol 3-phosphate to form 1-acyl-sn-glycerol 3-phosphate (lysophosphatidic acid or LPA). Third, the enzyme 1-acyl-sn-glycerol-3-phosphate acyltransferase converts LPA into phosphatidic acid (PA or 1,2-diacyl-sn-glycerol 3-phosphate) by esterifying an acyl-group to the sn-2 position of the glycerol backbone. PA is then transferred to the inner mitochondrial membrane to continue cardiolipin synthesis. Fourth, magnesium-dependent phosphatidate cytidylyltransferase catalyzes the conversion of PA into CDP-diacylglycerol. Fifth, CDP-diacylglycerol--glycerol-3-phosphate 3-phosphatidyltransferase synthesizes phosphatidylglycerophosphate (PGP). Sixth, phosphatidylglycerophosphatase and protein-tyrosine phosphatase dephosphorylates PGP to form phosphatidylglycerol (PG). Last, cardiolipin synthase catalyzes the synthesis of cardiolipin by transferring a phosphatidyl group from a second CDP-diacylglycerol to PG. It requires a divalent metal cation cofactor. Newly synthesized cardiolipins undergo remodeling, a process carried out by the enzyme tafazzin. A mutated tafazzin gene disrupts this post-synthetic remodeling and causes Barth syndrome (BTHS), an X-linked human disease (PMID: 16973164). BTHS patients seem to lack acyl specificity and consequently, many potential cardiolipin species can exist (PMID: 16226238).

Steps
1. NADH + Dihydroxyacetone phosphate + Hydrogen Ion => NAD + Glycerol 3-phosphate; enzyme: Glycerol-3-phosphate dehydrogenase [NAD(+)], cytoplasmic (GPD1)
2. Isododecanoyl-CoA + Glycerol 3-phosphate => Coenzyme A + LPA(i-12:0/0:0); enzyme: Glycerol-3-phosphate acyltransferase 1, mitochondrial (GPAM)
3. LPA(i-12:0/0:0) + Anteisoheneicosanoyl-CoA => Coenzyme A + PA(i-12:0/a-21:0); enzyme: 1-acyl-sn-glycerol-3-phosphate acyltransferase epsilon (AGPAT5)
4. Cytidine triphosphate + PA(i-12:0/a-21:0) => CDP-DG(i-12:0/a-21:0) + Pyrophosphate; enzyme: Phosphatidate cytidylyltransferase 2 (CDS2); EC 2.7.7.41
5. CDP-DG(i-12:0/a-21:0) + Glycerol 3-phosphate => Cytidine monophosphate + PGP(i-12:0/a-21:0); enzyme: CDP-diacylglycerol--glycerol-3-phosphate 3-phosphatidyltransferase, mitochondrial (PGS1); EC 2.7.8.5
6. Water + PGP(i-12:0/a-21:0) => Phosphate + PG(i-12:0/a-21:0); enzyme: Phosphatidylglycerophosphatase and protein-tyrosine phosphatase 1 (PTPMT1)
7. CDP-DG(a-25:0/i-16:0) + PG(i-12:0/a-21:0) => Cytidine monophosphate + CL(i-12:0/a-21:0/a-25:0/i-16:0); enzyme: Cardiolipin synthase (CRLS1)

Linked pathways
Glycolysis via Dihydroxyacetone phosphate

Proteins
Phosphatidate cytidylyltransferase 2 (CDS2, O95674); Cardiolipin synthase (CRLS1, Q9UJA2); CDP-diacylglycerol--glycerol-3-phosphate 3-phosphatidyltransferase, mitochondrial (PGS1, Q32NB8); Glycerol-3-phosphate acyltransferase 1, mitochondrial (GPAM, Q9HCL2); Glycerol-3-phosphate dehydrogenase [NAD(+)], cytoplasmic (GPD1, P21695); Phosphatidylglycerophosphatase and protein-tyrosine phosphatase 1 (PTPMT1, Q8WUK0); 1-acyl-sn-glycerol-3-phosphate acyltransferase epsilon (AGPAT5, Q9NUQ2)

Metabolites
Anteisoheneicosanoyl-CoA; CDP-DG(a-25:0/i-16:0); CDP-DG(i-12:0/a-21:0); CL(i-12:0/a-21:0/a-25:0/i-16:0); Coenzyme A; Cytidine monophosphate; Cytidine triphosphate; Dihydroxyacetone phosphate; Glycerol 3-phosphate; Hydrogen Ion; Isododecanoyl-CoA; LPA(i-12:0/0:0); NAD; NADH; PA(i-12:0/a-21:0); PG(i-12:0/a-21:0); PGP(i-12:0/a-21:0); Phosphate; Pyrophosphate; Water

References
PMID 16678169, PMID 21173190, PMID 22409430, PMID 18238778, PMID 16460752, PMID 24549054, PMID 7772607, PMID 14702039, PMID 17974005